One subsystem of KBase model GCF_000007365.1, a genome-scale metabolic model of Buchnera aphidicola str. Sg (Schizaphis graminum): 3 reactions and 1 gene.
The model file names no subsystems; reactions are grouped by the subsystem or pathway that their identifiers have in BiGG, VMH, KEGG or MetaCyc, so a group may be only a fragment of its pathway.

reaction | equation | compartment | EC | gene rule | PMID
D-Mannitol-1-phosphate:NAD+ 5-oxidoreductase | NAD + D-mannitol-1-phosphate <-> NADH + H+ + D-fructose-6-phosphate | cytosol | 1.1.1.17 | BUSG_RS02905 | -
allantoate amidohydrolase | CO2 + 2 NH3 + Ureidoglycolate -> 2 H2O + 2 H+ + Allantoate | cytosol | 3.5.3.9 | - | -
UDP-N-acetyl-D-glucosamine pyrophosphohydrolase (periplasm) | 2 H+ + UMP + N-Acetyl-D-glucosamine1-phosphate -> H2O + UDP-N-acetylglucosamine | cytosol | 3.6.1.45 | - | -

Subsystem: Alternate Carbon Metabolism